Mus musculus (SchroederLabWSU/ecMMU1868-TPS): Transport, mitochondrial (part 5 of 9)
Organism: Mus musculus
1583 reactions and 54 genes.

- 5Z,8Z,11Z-Eicosatrienoylcarnitine [mitochondrion] + L-Carnitine [cytoplasm] + 5.36892 prot_Q7TPW6 [cytoplasm] => 5Z,8Z,11Z-Eicosatrienoylcarnitine [cytoplasm] + L-Carnitine [mitochondrion]. HMR 2695 (reversible), encoded by Slc25a20.
- 5Z,8Z,11Z-Eicosatrienoylcarnitine [cytoplasm] + L-Carnitine [mitochondrion] + 0.415778 prot_Q8BL03 [cytoplasm] => 5Z,8Z,11Z-Eicosatrienoylcarnitine [mitochondrion] + L-Carnitine [cytoplasm]. HMR 2695, encoded by Slc25a29.
- 5Z,8Z,11Z-Eicosatrienoylcarnitine [mitochondrion] + L-Carnitine [cytoplasm] + 0.415778 prot_Q8BL03 [cytoplasm] => 5Z,8Z,11Z-Eicosatrienoylcarnitine [cytoplasm] + L-Carnitine [mitochondrion]. HMR 2695 (reversible), encoded by Slc25a29.
- 5Z,8Z,11Z-Eicosatrienoyl Coenzyme A [mitochondrion] + L-Carnitine [mitochondrion] + 0.195369 prot_H7BX88 [cytoplasm] => 5Z,8Z,11Z-Eicosatrienoylcarnitine [mitochondrion] + CoA [mitochondrion]. Carnitine O-Acetyltransferase, encoded by Crat.
- 5Z,8Z,11Z-Eicosatrienoylcarnitine [mitochondrion] + CoA [mitochondrion] + 0.195369 prot_H7BX88 [cytoplasm] => 5Z,8Z,11Z-Eicosatrienoyl Coenzyme A [mitochondrion] + L-Carnitine [mitochondrion]. Carnitine O-Acetyltransferase (reversible), encoded by Crat.
- 5Z,8Z,11Z-Eicosatrienoyl Coenzyme A [mitochondrion] + L-Carnitine [mitochondrion] + 0.0132414 prot_A2A8E7 [cytoplasm] => 5Z,8Z,11Z-Eicosatrienoylcarnitine [mitochondrion] + CoA [mitochondrion]. Carnitine O-Acetyltransferase, encoded by Cpt2.
- 5Z,8Z,11Z-Eicosatrienoylcarnitine [mitochondrion] + CoA [mitochondrion] + 0.0132414 prot_A2A8E7 [cytoplasm] => 5Z,8Z,11Z-Eicosatrienoyl Coenzyme A [mitochondrion] + L-Carnitine [mitochondrion]. Carnitine O-Acetyltransferase (reversible), encoded by Cpt2.
- Heneicosanoylcarnitine [cytoplasm] + L-Carnitine [mitochondrion] + 7.81775 prot_Q8VCA0 [cytoplasm] => Heneicosanoylcarnitine [mitochondrion] + L-Carnitine [cytoplasm]. HMR 2700 (reversible), encoded by Slc22a19.
- Heneicosanoylcarnitine [mitochondrion] + L-Carnitine [cytoplasm] + 7.81775 prot_Q8VCA0 [cytoplasm] => Heneicosanoylcarnitine [cytoplasm] + L-Carnitine [mitochondrion]. HMR 2700, encoded by Slc22a19.
- Heneicosanoylcarnitine [cytoplasm] + L-Carnitine [mitochondrion] + 4.52644 prot_Q9Z306 [cytoplasm] => Heneicosanoylcarnitine [mitochondrion] + L-Carnitine [cytoplasm]. HMR 2700 (reversible), encoded by Slc22a4.
- Heneicosanoylcarnitine [mitochondrion] + L-Carnitine [cytoplasm] + 4.52644 prot_Q9Z306 [cytoplasm] => Heneicosanoylcarnitine [cytoplasm] + L-Carnitine [mitochondrion]. HMR 2700, encoded by Slc22a4.
- Heneicosanoylcarnitine [cytoplasm] + L-Carnitine [mitochondrion] + 3.09369 prot_Q810T7 [cytoplasm] => Heneicosanoylcarnitine [mitochondrion] + L-Carnitine [cytoplasm]. HMR 2700 (reversible), encoded by Slc22a30.
- Heneicosanoylcarnitine [mitochondrion] + L-Carnitine [cytoplasm] + 3.09369 prot_Q810T7 [cytoplasm] => Heneicosanoylcarnitine [cytoplasm] + L-Carnitine [mitochondrion]. HMR 2700, encoded by Slc22a30.
- Heneicosanoylcarnitine [cytoplasm] + L-Carnitine [mitochondrion] + 13.5719 prot_Q8VDE6 [cytoplasm] => Heneicosanoylcarnitine [mitochondrion] + L-Carnitine [cytoplasm]. HMR 2700 (reversible), encoded by Slc22a26.
- Heneicosanoylcarnitine [mitochondrion] + L-Carnitine [cytoplasm] + 13.5719 prot_Q8VDE6 [cytoplasm] => Heneicosanoylcarnitine [cytoplasm] + L-Carnitine [mitochondrion]. HMR 2700, encoded by Slc22a26.
- Heneicosanoylcarnitine [cytoplasm] + L-Carnitine [mitochondrion] + 1.24268 prot_Q8BWE8 [cytoplasm] => Heneicosanoylcarnitine [mitochondrion] + L-Carnitine [cytoplasm]. HMR 2700 (reversible), encoded by Slc22a28.
- Heneicosanoylcarnitine [mitochondrion] + L-Carnitine [cytoplasm] + 1.24268 prot_Q8BWE8 [cytoplasm] => Heneicosanoylcarnitine [cytoplasm] + L-Carnitine [mitochondrion]. HMR 2700, encoded by Slc22a28.
- Heneicosanoylcarnitine [cytoplasm] + L-Carnitine [mitochondrion] + 3.94468 prot_Q76M72 [cytoplasm] => Heneicosanoylcarnitine [mitochondrion] + L-Carnitine [cytoplasm]. HMR 2700 (reversible), encoded by Slc22a27.
- Heneicosanoylcarnitine [mitochondrion] + L-Carnitine [cytoplasm] + 3.94468 prot_Q76M72 [cytoplasm] => Heneicosanoylcarnitine [cytoplasm] + L-Carnitine [mitochondrion]. HMR 2700, encoded by Slc22a27.
- Heneicosanoylcarnitine [cytoplasm] + L-Carnitine [mitochondrion] + 1.49338 prot_A0JNU1 [cytoplasm] => Heneicosanoylcarnitine [mitochondrion] + L-Carnitine [cytoplasm]. HMR 2700 (reversible), encoded by Slc22a29.
- Heneicosanoylcarnitine [mitochondrion] + L-Carnitine [cytoplasm] + 1.49338 prot_A0JNU1 [cytoplasm] => Heneicosanoylcarnitine [cytoplasm] + L-Carnitine [mitochondrion]. HMR 2700, encoded by Slc22a29.
- Heneicosanoylcarnitine [cytoplasm] + L-Carnitine [mitochondrion] + 25.5549 prot_A0A3B2WB35 [cytoplasm] => Heneicosanoylcarnitine [mitochondrion] + L-Carnitine [cytoplasm]. HMR 2700 (reversible), encoded by Slc22a1.
- Heneicosanoylcarnitine [mitochondrion] + L-Carnitine [cytoplasm] + 25.5549 prot_A0A3B2WB35 [cytoplasm] => Heneicosanoylcarnitine [cytoplasm] + L-Carnitine [mitochondrion]. HMR 2700, encoded by Slc22a1.
- Heneicosanoylcarnitine [cytoplasm] + L-Carnitine [mitochondrion] + 5.36892 prot_Q7TPW6 [cytoplasm] => Heneicosanoylcarnitine [mitochondrion] + L-Carnitine [cytoplasm]. HMR 2700 (reversible), encoded by Slc25a20.
- Heneicosanoylcarnitine [mitochondrion] + L-Carnitine [cytoplasm] + 5.36892 prot_Q7TPW6 [cytoplasm] => Heneicosanoylcarnitine [cytoplasm] + L-Carnitine [mitochondrion]. HMR 2700, encoded by Slc25a20.
- Heneicosanoylcarnitine [cytoplasm] + L-Carnitine [mitochondrion] + 0.415778 prot_Q8BL03 [cytoplasm] => Heneicosanoylcarnitine [mitochondrion] + L-Carnitine [cytoplasm]. HMR 2700 (reversible), encoded by Slc25a29.
- Heneicosanoylcarnitine [mitochondrion] + L-Carnitine [cytoplasm] + 0.415778 prot_Q8BL03 [cytoplasm] => Heneicosanoylcarnitine [cytoplasm] + L-Carnitine [mitochondrion]. HMR 2700, encoded by Slc25a29.
- Heneicosanoyl Coenzyme A [mitochondrion] + L-Carnitine [mitochondrion] + 0.195369 prot_H7BX88 [cytoplasm] => Heneicosanoylcarnitine [mitochondrion] + CoA [mitochondrion]. Carnitine O-Acetyltransferase (reversible), encoded by Crat.
- Heneicosanoylcarnitine [mitochondrion] + CoA [mitochondrion] + 0.195369 prot_H7BX88 [cytoplasm] => Heneicosanoyl Coenzyme A [mitochondrion] + L-Carnitine [mitochondrion]. Carnitine O-Acetyltransferase, encoded by Crat.
- Heneicosanoyl Coenzyme A [mitochondrion] + L-Carnitine [mitochondrion] + 0.0132414 prot_A2A8E7 [cytoplasm] => Heneicosanoylcarnitine [mitochondrion] + CoA [mitochondrion]. Carnitine O-Acetyltransferase (reversible), encoded by Cpt2.
- Heneicosanoylcarnitine [mitochondrion] + CoA [mitochondrion] + 0.0132414 prot_A2A8E7 [cytoplasm] => Heneicosanoyl Coenzyme A [mitochondrion] + L-Carnitine [mitochondrion]. Carnitine O-Acetyltransferase, encoded by Cpt2.
- Docosanoylcarnitine [cytoplasm] + L-Carnitine [mitochondrion] + 7.80836 prot_Q8VCA0 [cytoplasm] => Docosanoylcarnitine [mitochondrion] + L-Carnitine [cytoplasm]. HMR 2703 (reversible), encoded by Slc22a19.
- Docosanoylcarnitine [mitochondrion] + L-Carnitine [cytoplasm] + 7.80836 prot_Q8VCA0 [cytoplasm] => Docosanoylcarnitine [cytoplasm] + L-Carnitine [mitochondrion]. HMR 2703, encoded by Slc22a19.
- Docosanoylcarnitine [cytoplasm] + L-Carnitine [mitochondrion] + 4.52644 prot_Q9Z306 [cytoplasm] => Docosanoylcarnitine [mitochondrion] + L-Carnitine [cytoplasm]. HMR 2703 (reversible), encoded by Slc22a4.
- Docosanoylcarnitine [mitochondrion] + L-Carnitine [cytoplasm] + 4.52644 prot_Q9Z306 [cytoplasm] => Docosanoylcarnitine [cytoplasm] + L-Carnitine [mitochondrion]. HMR 2703, encoded by Slc22a4.
- Docosanoylcarnitine [cytoplasm] + L-Carnitine [mitochondrion] + 2.64639 prot_Q810T7 [cytoplasm] => Docosanoylcarnitine [mitochondrion] + L-Carnitine [cytoplasm]. HMR 2703 (reversible), encoded by Slc22a30.
- Docosanoylcarnitine [mitochondrion] + L-Carnitine [cytoplasm] + 2.64639 prot_Q810T7 [cytoplasm] => Docosanoylcarnitine [cytoplasm] + L-Carnitine [mitochondrion]. HMR 2703, encoded by Slc22a30.
- Docosanoylcarnitine [cytoplasm] + L-Carnitine [mitochondrion] + 12.543 prot_Q8VDE6 [cytoplasm] => Docosanoylcarnitine [mitochondrion] + L-Carnitine [cytoplasm]. HMR 2703 (reversible), encoded by Slc22a26.
- Docosanoylcarnitine [mitochondrion] + L-Carnitine [cytoplasm] + 12.543 prot_Q8VDE6 [cytoplasm] => Docosanoylcarnitine [cytoplasm] + L-Carnitine [mitochondrion]. HMR 2703, encoded by Slc22a26.
- Docosanoylcarnitine [cytoplasm] + L-Carnitine [mitochondrion] + 1.24268 prot_Q8BWE8 [cytoplasm] => Docosanoylcarnitine [mitochondrion] + L-Carnitine [cytoplasm]. HMR 2703 (reversible), encoded by Slc22a28.
- Docosanoylcarnitine [mitochondrion] + L-Carnitine [cytoplasm] + 1.24268 prot_Q8BWE8 [cytoplasm] => Docosanoylcarnitine [cytoplasm] + L-Carnitine [mitochondrion]. HMR 2703, encoded by Slc22a28.
- Docosanoylcarnitine [cytoplasm] + L-Carnitine [mitochondrion] + 3.36438 prot_Q76M72 [cytoplasm] => Docosanoylcarnitine [mitochondrion] + L-Carnitine [cytoplasm]. HMR 2703 (reversible), encoded by Slc22a27.
- Docosanoylcarnitine [mitochondrion] + L-Carnitine [cytoplasm] + 3.36438 prot_Q76M72 [cytoplasm] => Docosanoylcarnitine [cytoplasm] + L-Carnitine [mitochondrion]. HMR 2703, encoded by Slc22a27.
- Docosanoylcarnitine [cytoplasm] + L-Carnitine [mitochondrion] + 1.49338 prot_A0JNU1 [cytoplasm] => Docosanoylcarnitine [mitochondrion] + L-Carnitine [cytoplasm]. HMR 2703 (reversible), encoded by Slc22a29.
- Docosanoylcarnitine [mitochondrion] + L-Carnitine [cytoplasm] + 1.49338 prot_A0JNU1 [cytoplasm] => Docosanoylcarnitine [cytoplasm] + L-Carnitine [mitochondrion]. HMR 2703, encoded by Slc22a29.
- Docosanoylcarnitine [cytoplasm] + L-Carnitine [mitochondrion] + 18.4087 prot_A0A3B2WB35 [cytoplasm] => Docosanoylcarnitine [mitochondrion] + L-Carnitine [cytoplasm]. HMR 2703 (reversible), encoded by Slc22a1.
- Docosanoylcarnitine [mitochondrion] + L-Carnitine [cytoplasm] + 18.4087 prot_A0A3B2WB35 [cytoplasm] => Docosanoylcarnitine [cytoplasm] + L-Carnitine [mitochondrion]. HMR 2703, encoded by Slc22a1.
- Docosanoylcarnitine [cytoplasm] + L-Carnitine [mitochondrion] + 4.88828 prot_Q7TPW6 [cytoplasm] => Docosanoylcarnitine [mitochondrion] + L-Carnitine [cytoplasm]. HMR 2703 (reversible), encoded by Slc25a20.
- Docosanoylcarnitine [mitochondrion] + L-Carnitine [cytoplasm] + 4.88828 prot_Q7TPW6 [cytoplasm] => Docosanoylcarnitine [cytoplasm] + L-Carnitine [mitochondrion]. HMR 2703, encoded by Slc25a20.
- Docosanoylcarnitine [cytoplasm] + L-Carnitine [mitochondrion] + 0.415778 prot_Q8BL03 [cytoplasm] => Docosanoylcarnitine [mitochondrion] + L-Carnitine [cytoplasm]. HMR 2703 (reversible), encoded by Slc25a29.
- Docosanoylcarnitine [mitochondrion] + L-Carnitine [cytoplasm] + 0.415778 prot_Q8BL03 [cytoplasm] => Docosanoylcarnitine [cytoplasm] + L-Carnitine [mitochondrion]. HMR 2703, encoded by Slc25a29.
- L-Carnitine [mitochondrion] + Docosanoyl Coenzyme A [mitochondrion] + 0.195369 prot_H7BX88 [cytoplasm] => Docosanoylcarnitine [mitochondrion] + CoA [mitochondrion]. Carnitine O-Acetyltransferase (reversible), encoded by Crat.
- Docosanoylcarnitine [mitochondrion] + CoA [mitochondrion] + 0.195369 prot_H7BX88 [cytoplasm] => L-Carnitine [mitochondrion] + Docosanoyl Coenzyme A [mitochondrion]. Carnitine O-Acetyltransferase, encoded by Crat.
- L-Carnitine [mitochondrion] + Docosanoyl Coenzyme A [mitochondrion] + 0.0132414 prot_A2A8E7 [cytoplasm] => Docosanoylcarnitine [mitochondrion] + CoA [mitochondrion]. Carnitine O-Acetyltransferase (reversible), encoded by Cpt2.
- Docosanoylcarnitine [mitochondrion] + CoA [mitochondrion] + 0.0132414 prot_A2A8E7 [cytoplasm] => L-Carnitine [mitochondrion] + Docosanoyl Coenzyme A [mitochondrion]. Carnitine O-Acetyltransferase, encoded by Cpt2.
- Docosenoylcarnitine [cytoplasm] + L-Carnitine [mitochondrion] + 7.81775 prot_Q8VCA0 [cytoplasm] => Docosenoylcarnitine [mitochondrion] + L-Carnitine [cytoplasm]. HMR 2706 (reversible), encoded by Slc22a19.
- Docosenoylcarnitine [mitochondrion] + L-Carnitine [cytoplasm] + 7.81775 prot_Q8VCA0 [cytoplasm] => Docosenoylcarnitine [cytoplasm] + L-Carnitine [mitochondrion]. HMR 2706, encoded by Slc22a19.
- Docosenoylcarnitine [cytoplasm] + L-Carnitine [mitochondrion] + 4.52644 prot_Q9Z306 [cytoplasm] => Docosenoylcarnitine [mitochondrion] + L-Carnitine [cytoplasm]. HMR 2706 (reversible), encoded by Slc22a4.
- Docosenoylcarnitine [mitochondrion] + L-Carnitine [cytoplasm] + 4.52644 prot_Q9Z306 [cytoplasm] => Docosenoylcarnitine [cytoplasm] + L-Carnitine [mitochondrion]. HMR 2706, encoded by Slc22a4.
- Docosenoylcarnitine [cytoplasm] + L-Carnitine [mitochondrion] + 3.09369 prot_Q810T7 [cytoplasm] => Docosenoylcarnitine [mitochondrion] + L-Carnitine [cytoplasm]. HMR 2706 (reversible), encoded by Slc22a30.
- Docosenoylcarnitine [mitochondrion] + L-Carnitine [cytoplasm] + 3.09369 prot_Q810T7 [cytoplasm] => Docosenoylcarnitine [cytoplasm] + L-Carnitine [mitochondrion]. HMR 2706, encoded by Slc22a30.
- Docosenoylcarnitine [cytoplasm] + L-Carnitine [mitochondrion] + 13.5719 prot_Q8VDE6 [cytoplasm] => Docosenoylcarnitine [mitochondrion] + L-Carnitine [cytoplasm]. HMR 2706 (reversible), encoded by Slc22a26.
- Docosenoylcarnitine [mitochondrion] + L-Carnitine [cytoplasm] + 13.5719 prot_Q8VDE6 [cytoplasm] => Docosenoylcarnitine [cytoplasm] + L-Carnitine [mitochondrion]. HMR 2706, encoded by Slc22a26.
- Docosenoylcarnitine [cytoplasm] + L-Carnitine [mitochondrion] + 1.24268 prot_Q8BWE8 [cytoplasm] => Docosenoylcarnitine [mitochondrion] + L-Carnitine [cytoplasm]. HMR 2706 (reversible), encoded by Slc22a28.
- Docosenoylcarnitine [mitochondrion] + L-Carnitine [cytoplasm] + 1.24268 prot_Q8BWE8 [cytoplasm] => Docosenoylcarnitine [cytoplasm] + L-Carnitine [mitochondrion]. HMR 2706, encoded by Slc22a28.
- Docosenoylcarnitine [cytoplasm] + L-Carnitine [mitochondrion] + 3.94468 prot_Q76M72 [cytoplasm] => Docosenoylcarnitine [mitochondrion] + L-Carnitine [cytoplasm]. HMR 2706 (reversible), encoded by Slc22a27.
- Docosenoylcarnitine [mitochondrion] + L-Carnitine [cytoplasm] + 3.94468 prot_Q76M72 [cytoplasm] => Docosenoylcarnitine [cytoplasm] + L-Carnitine [mitochondrion]. HMR 2706, encoded by Slc22a27.
- Docosenoylcarnitine [cytoplasm] + L-Carnitine [mitochondrion] + 1.49338 prot_A0JNU1 [cytoplasm] => Docosenoylcarnitine [mitochondrion] + L-Carnitine [cytoplasm]. HMR 2706 (reversible), encoded by Slc22a29.
- Docosenoylcarnitine [mitochondrion] + L-Carnitine [cytoplasm] + 1.49338 prot_A0JNU1 [cytoplasm] => Docosenoylcarnitine [cytoplasm] + L-Carnitine [mitochondrion]. HMR 2706, encoded by Slc22a29.
- Docosenoylcarnitine [cytoplasm] + L-Carnitine [mitochondrion] + 25.5549 prot_A0A3B2WB35 [cytoplasm] => Docosenoylcarnitine [mitochondrion] + L-Carnitine [cytoplasm]. HMR 2706 (reversible), encoded by Slc22a1.
- Docosenoylcarnitine [mitochondrion] + L-Carnitine [cytoplasm] + 25.5549 prot_A0A3B2WB35 [cytoplasm] => Docosenoylcarnitine [cytoplasm] + L-Carnitine [mitochondrion]. HMR 2706, encoded by Slc22a1.
- Docosenoylcarnitine [cytoplasm] + L-Carnitine [mitochondrion] + 5.36892 prot_Q7TPW6 [cytoplasm] => Docosenoylcarnitine [mitochondrion] + L-Carnitine [cytoplasm]. HMR 2706 (reversible), encoded by Slc25a20.
- Docosenoylcarnitine [mitochondrion] + L-Carnitine [cytoplasm] + 5.36892 prot_Q7TPW6 [cytoplasm] => Docosenoylcarnitine [cytoplasm] + L-Carnitine [mitochondrion]. HMR 2706, encoded by Slc25a20.
- Docosenoylcarnitine [cytoplasm] + L-Carnitine [mitochondrion] + 0.415778 prot_Q8BL03 [cytoplasm] => Docosenoylcarnitine [mitochondrion] + L-Carnitine [cytoplasm]. HMR 2706 (reversible), encoded by Slc25a29.
- Docosenoylcarnitine [mitochondrion] + L-Carnitine [cytoplasm] + 0.415778 prot_Q8BL03 [cytoplasm] => Docosenoylcarnitine [cytoplasm] + L-Carnitine [mitochondrion]. HMR 2706, encoded by Slc25a29.
- Docosenoyl Coenzyme A [mitochondrion] + L-Carnitine [mitochondrion] + 0.195369 prot_H7BX88 [cytoplasm] => Docosenoylcarnitine [mitochondrion] + CoA [mitochondrion]. Carnitine O-Acetyltransferase, encoded by Crat.
- Docosenoylcarnitine [mitochondrion] + CoA [mitochondrion] + 0.195369 prot_H7BX88 [cytoplasm] => Docosenoyl Coenzyme A [mitochondrion] + L-Carnitine [mitochondrion]. Carnitine O-Acetyltransferase (reversible), encoded by Crat.
- Docosenoyl Coenzyme A [mitochondrion] + L-Carnitine [mitochondrion] + 0.0132414 prot_A2A8E7 [cytoplasm] => Docosenoylcarnitine [mitochondrion] + CoA [mitochondrion]. Carnitine O-Acetyltransferase, encoded by Cpt2.
- Docosenoylcarnitine [mitochondrion] + CoA [mitochondrion] + 0.0132414 prot_A2A8E7 [cytoplasm] => Docosenoyl Coenzyme A [mitochondrion] + L-Carnitine [mitochondrion]. Carnitine O-Acetyltransferase (reversible), encoded by Cpt2.
- Docosenoylcarnitine(11) [cytoplasm] + L-Carnitine [mitochondrion] + 7.81775 prot_Q8VCA0 [cytoplasm] => Docosenoylcarnitine(11) [mitochondrion] + L-Carnitine [cytoplasm]. HMR 2709 (reversible), encoded by Slc22a19.
- Docosenoylcarnitine(11) [mitochondrion] + L-Carnitine [cytoplasm] + 7.81775 prot_Q8VCA0 [cytoplasm] => Docosenoylcarnitine(11) [cytoplasm] + L-Carnitine [mitochondrion]. HMR 2709, encoded by Slc22a19.
- Docosenoylcarnitine(11) [cytoplasm] + L-Carnitine [mitochondrion] + 4.52644 prot_Q9Z306 [cytoplasm] => Docosenoylcarnitine(11) [mitochondrion] + L-Carnitine [cytoplasm]. HMR 2709 (reversible), encoded by Slc22a4.
- Docosenoylcarnitine(11) [mitochondrion] + L-Carnitine [cytoplasm] + 4.52644 prot_Q9Z306 [cytoplasm] => Docosenoylcarnitine(11) [cytoplasm] + L-Carnitine [mitochondrion]. HMR 2709, encoded by Slc22a4.
- Docosenoylcarnitine(11) [cytoplasm] + L-Carnitine [mitochondrion] + 3.09369 prot_Q810T7 [cytoplasm] => Docosenoylcarnitine(11) [mitochondrion] + L-Carnitine [cytoplasm]. HMR 2709 (reversible), encoded by Slc22a30.
- Docosenoylcarnitine(11) [mitochondrion] + L-Carnitine [cytoplasm] + 3.09369 prot_Q810T7 [cytoplasm] => Docosenoylcarnitine(11) [cytoplasm] + L-Carnitine [mitochondrion]. HMR 2709, encoded by Slc22a30.
- Docosenoylcarnitine(11) [cytoplasm] + L-Carnitine [mitochondrion] + 13.5719 prot_Q8VDE6 [cytoplasm] => Docosenoylcarnitine(11) [mitochondrion] + L-Carnitine [cytoplasm]. HMR 2709 (reversible), encoded by Slc22a26.
- Docosenoylcarnitine(11) [mitochondrion] + L-Carnitine [cytoplasm] + 13.5719 prot_Q8VDE6 [cytoplasm] => Docosenoylcarnitine(11) [cytoplasm] + L-Carnitine [mitochondrion]. HMR 2709, encoded by Slc22a26.
- Docosenoylcarnitine(11) [cytoplasm] + L-Carnitine [mitochondrion] + 1.24268 prot_Q8BWE8 [cytoplasm] => Docosenoylcarnitine(11) [mitochondrion] + L-Carnitine [cytoplasm]. HMR 2709 (reversible), encoded by Slc22a28.
- Docosenoylcarnitine(11) [mitochondrion] + L-Carnitine [cytoplasm] + 1.24268 prot_Q8BWE8 [cytoplasm] => Docosenoylcarnitine(11) [cytoplasm] + L-Carnitine [mitochondrion]. HMR 2709, encoded by Slc22a28.
- Docosenoylcarnitine(11) [cytoplasm] + L-Carnitine [mitochondrion] + 3.94468 prot_Q76M72 [cytoplasm] => Docosenoylcarnitine(11) [mitochondrion] + L-Carnitine [cytoplasm]. HMR 2709 (reversible), encoded by Slc22a27.
- Docosenoylcarnitine(11) [mitochondrion] + L-Carnitine [cytoplasm] + 3.94468 prot_Q76M72 [cytoplasm] => Docosenoylcarnitine(11) [cytoplasm] + L-Carnitine [mitochondrion]. HMR 2709, encoded by Slc22a27.
- Docosenoylcarnitine(11) [cytoplasm] + L-Carnitine [mitochondrion] + 1.49338 prot_A0JNU1 [cytoplasm] => Docosenoylcarnitine(11) [mitochondrion] + L-Carnitine [cytoplasm]. HMR 2709 (reversible), encoded by Slc22a29.
- Docosenoylcarnitine(11) [mitochondrion] + L-Carnitine [cytoplasm] + 1.49338 prot_A0JNU1 [cytoplasm] => Docosenoylcarnitine(11) [cytoplasm] + L-Carnitine [mitochondrion]. HMR 2709, encoded by Slc22a29.
- Docosenoylcarnitine(11) [cytoplasm] + L-Carnitine [mitochondrion] + 25.5549 prot_A0A3B2WB35 [cytoplasm] => Docosenoylcarnitine(11) [mitochondrion] + L-Carnitine [cytoplasm]. HMR 2709 (reversible), encoded by Slc22a1.
- Docosenoylcarnitine(11) [mitochondrion] + L-Carnitine [cytoplasm] + 25.5549 prot_A0A3B2WB35 [cytoplasm] => Docosenoylcarnitine(11) [cytoplasm] + L-Carnitine [mitochondrion]. HMR 2709, encoded by Slc22a1.
- Docosenoylcarnitine(11) [cytoplasm] + L-Carnitine [mitochondrion] + 5.36892 prot_Q7TPW6 [cytoplasm] => Docosenoylcarnitine(11) [mitochondrion] + L-Carnitine [cytoplasm]. HMR 2709 (reversible), encoded by Slc25a20.
- Docosenoylcarnitine(11) [mitochondrion] + L-Carnitine [cytoplasm] + 5.36892 prot_Q7TPW6 [cytoplasm] => Docosenoylcarnitine(11) [cytoplasm] + L-Carnitine [mitochondrion]. HMR 2709, encoded by Slc25a20.
- Docosenoylcarnitine(11) [cytoplasm] + L-Carnitine [mitochondrion] + 0.415778 prot_Q8BL03 [cytoplasm] => Docosenoylcarnitine(11) [mitochondrion] + L-Carnitine [cytoplasm]. HMR 2709 (reversible), encoded by Slc25a29.
- Docosenoylcarnitine(11) [mitochondrion] + L-Carnitine [cytoplasm] + 0.415778 prot_Q8BL03 [cytoplasm] => Docosenoylcarnitine(11) [cytoplasm] + L-Carnitine [mitochondrion]. HMR 2709, encoded by Slc25a29.
- 11Z-Docosenoyl Coenzyme A [mitochondrion] + L-Carnitine [mitochondrion] + 0.195369 prot_H7BX88 [cytoplasm] => Docosenoylcarnitine(11) [mitochondrion] + CoA [mitochondrion]. Carnitine O-Acetyltransferase, encoded by Crat.
- Docosenoylcarnitine(11) [mitochondrion] + CoA [mitochondrion] + 0.195369 prot_H7BX88 [cytoplasm] => 11Z-Docosenoyl Coenzyme A [mitochondrion] + L-Carnitine [mitochondrion]. Carnitine O-Acetyltransferase (reversible), encoded by Crat.
- 11Z-Docosenoyl Coenzyme A [mitochondrion] + L-Carnitine [mitochondrion] + 0.0132414 prot_A2A8E7 [cytoplasm] => Docosenoylcarnitine(11) [mitochondrion] + CoA [mitochondrion]. Carnitine O-Acetyltransferase, encoded by Cpt2.
- Docosenoylcarnitine(11) [mitochondrion] + CoA [mitochondrion] + 0.0132414 prot_A2A8E7 [cytoplasm] => 11Z-Docosenoyl Coenzyme A [mitochondrion] + L-Carnitine [mitochondrion]. Carnitine O-Acetyltransferase (reversible), encoded by Cpt2.
- Octadecatrienoylcarnitine [cytoplasm] + L-Carnitine [mitochondrion] + 2.85263 prot_Q8VCA0 [cytoplasm] => Octadecatrienoylcarnitine [mitochondrion] + L-Carnitine [cytoplasm]. HMR 2712 (reversible), encoded by Slc22a19.
- Octadecatrienoylcarnitine [mitochondrion] + L-Carnitine [cytoplasm] + 2.85263 prot_Q8VCA0 [cytoplasm] => Octadecatrienoylcarnitine [cytoplasm] + L-Carnitine [mitochondrion]. HMR 2712, encoded by Slc22a19.
- Octadecatrienoylcarnitine [cytoplasm] + L-Carnitine [mitochondrion] + 1.28095 prot_Q9Z306 [cytoplasm] => Octadecatrienoylcarnitine [mitochondrion] + L-Carnitine [cytoplasm]. HMR 2712 (reversible), encoded by Slc22a4.
- Octadecatrienoylcarnitine [mitochondrion] + L-Carnitine [cytoplasm] + 1.28095 prot_Q9Z306 [cytoplasm] => Octadecatrienoylcarnitine [cytoplasm] + L-Carnitine [mitochondrion]. HMR 2712, encoded by Slc22a4.
- Octadecatrienoylcarnitine [cytoplasm] + L-Carnitine [mitochondrion] + 0.941039 prot_Q810T7 [cytoplasm] => Octadecatrienoylcarnitine [mitochondrion] + L-Carnitine [cytoplasm]. HMR 2712 (reversible), encoded by Slc22a30.
- Octadecatrienoylcarnitine [mitochondrion] + L-Carnitine [cytoplasm] + 0.941039 prot_Q810T7 [cytoplasm] => Octadecatrienoylcarnitine [cytoplasm] + L-Carnitine [mitochondrion]. HMR 2712, encoded by Slc22a30.
- Octadecatrienoylcarnitine [cytoplasm] + L-Carnitine [mitochondrion] + 6.86923 prot_Q8VDE6 [cytoplasm] => Octadecatrienoylcarnitine [mitochondrion] + L-Carnitine [cytoplasm]. HMR 2712 (reversible), encoded by Slc22a26.
- Octadecatrienoylcarnitine [mitochondrion] + L-Carnitine [cytoplasm] + 6.86923 prot_Q8VDE6 [cytoplasm] => Octadecatrienoylcarnitine [cytoplasm] + L-Carnitine [mitochondrion]. HMR 2712, encoded by Slc22a26.
- Octadecatrienoylcarnitine [cytoplasm] + L-Carnitine [mitochondrion] + 0.419407 prot_Q8BWE8 [cytoplasm] => Octadecatrienoylcarnitine [mitochondrion] + L-Carnitine [cytoplasm]. HMR 2712 (reversible), encoded by Slc22a28.
- Octadecatrienoylcarnitine [mitochondrion] + L-Carnitine [cytoplasm] + 0.419407 prot_Q8BWE8 [cytoplasm] => Octadecatrienoylcarnitine [cytoplasm] + L-Carnitine [mitochondrion]. HMR 2712, encoded by Slc22a28.
- Octadecatrienoylcarnitine [cytoplasm] + L-Carnitine [mitochondrion] + 1.16925 prot_Q76M72 [cytoplasm] => Octadecatrienoylcarnitine [mitochondrion] + L-Carnitine [cytoplasm]. HMR 2712 (reversible), encoded by Slc22a27.
- Octadecatrienoylcarnitine [mitochondrion] + L-Carnitine [cytoplasm] + 1.16925 prot_Q76M72 [cytoplasm] => Octadecatrienoylcarnitine [cytoplasm] + L-Carnitine [mitochondrion]. HMR 2712, encoded by Slc22a27.
- Octadecatrienoylcarnitine [cytoplasm] + L-Carnitine [mitochondrion] + 0.50063 prot_A0JNU1 [cytoplasm] => Octadecatrienoylcarnitine [mitochondrion] + L-Carnitine [cytoplasm]. HMR 2712 (reversible), encoded by Slc22a29.
- Octadecatrienoylcarnitine [mitochondrion] + L-Carnitine [cytoplasm] + 0.50063 prot_A0JNU1 [cytoplasm] => Octadecatrienoylcarnitine [cytoplasm] + L-Carnitine [mitochondrion]. HMR 2712, encoded by Slc22a29.
- Octadecatrienoylcarnitine [cytoplasm] + L-Carnitine [mitochondrion] + 8.2973 prot_A0A3B2WB35 [cytoplasm] => Octadecatrienoylcarnitine [mitochondrion] + L-Carnitine [cytoplasm]. HMR 2712 (reversible), encoded by Slc22a1.
- Octadecatrienoylcarnitine [mitochondrion] + L-Carnitine [cytoplasm] + 8.2973 prot_A0A3B2WB35 [cytoplasm] => Octadecatrienoylcarnitine [cytoplasm] + L-Carnitine [mitochondrion]. HMR 2712, encoded by Slc22a1.
- Octadecatrienoylcarnitine [cytoplasm] + L-Carnitine [mitochondrion] + 2.66563 prot_Q7TPW6 [cytoplasm] => Octadecatrienoylcarnitine [mitochondrion] + L-Carnitine [cytoplasm]. HMR 2712 (reversible), encoded by Slc25a20.
- Octadecatrienoylcarnitine [mitochondrion] + L-Carnitine [cytoplasm] + 2.66563 prot_Q7TPW6 [cytoplasm] => Octadecatrienoylcarnitine [cytoplasm] + L-Carnitine [mitochondrion]. HMR 2712, encoded by Slc25a20.
- Octadecatrienoylcarnitine [cytoplasm] + L-Carnitine [mitochondrion] + 0.16935 prot_Q8BL03 [cytoplasm] => Octadecatrienoylcarnitine [mitochondrion] + L-Carnitine [cytoplasm]. HMR 2712 (reversible), encoded by Slc25a29.
- Octadecatrienoylcarnitine [mitochondrion] + L-Carnitine [cytoplasm] + 0.16935 prot_Q8BL03 [cytoplasm] => Octadecatrienoylcarnitine [cytoplasm] + L-Carnitine [mitochondrion]. HMR 2712, encoded by Slc25a29.
- L-Carnitine [mitochondrion] + Alpha-Linolenoyl Coenzyme A [mitochondrion] + 0.195369 prot_H7BX88 [cytoplasm] => Octadecatrienoylcarnitine [mitochondrion] + CoA [mitochondrion]. Carnitine O-Acetyltransferase (reversible), encoded by Crat.
- Octadecatrienoylcarnitine [mitochondrion] + CoA [mitochondrion] + 0.195369 prot_H7BX88 [cytoplasm] => L-Carnitine [mitochondrion] + Alpha-Linolenoyl Coenzyme A [mitochondrion]. Carnitine O-Acetyltransferase, encoded by Crat.
- L-Carnitine [mitochondrion] + Alpha-Linolenoyl Coenzyme A [mitochondrion] + 0.0132414 prot_A2A8E7 [cytoplasm] => Octadecatrienoylcarnitine [mitochondrion] + CoA [mitochondrion]. Carnitine O-Acetyltransferase (reversible), encoded by Cpt2.
- Octadecatrienoylcarnitine [mitochondrion] + CoA [mitochondrion] + 0.0132414 prot_A2A8E7 [cytoplasm] => L-Carnitine [mitochondrion] + Alpha-Linolenoyl Coenzyme A [mitochondrion]. Carnitine O-Acetyltransferase, encoded by Cpt2.
- L-Carnitine [mitochondrion] + 7.81775 prot_Q8VCA0 [cytoplasm] + 6Z,9Z,12Z,15Z-Octadecatetraenoylcarnitine [cytoplasm] => L-Carnitine [cytoplasm] + 6Z,9Z,12Z,15Z-Octadecatetraenoylcarnitine [mitochondrion]. HMR 2715, encoded by Slc22a19.
- L-Carnitine [cytoplasm] + 7.81775 prot_Q8VCA0 [cytoplasm] + 6Z,9Z,12Z,15Z-Octadecatetraenoylcarnitine [mitochondrion] => L-Carnitine [mitochondrion] + 6Z,9Z,12Z,15Z-Octadecatetraenoylcarnitine [cytoplasm]. HMR 2715 (reversible), encoded by Slc22a19.
- L-Carnitine [mitochondrion] + 4.52644 prot_Q9Z306 [cytoplasm] + 6Z,9Z,12Z,15Z-Octadecatetraenoylcarnitine [cytoplasm] => L-Carnitine [cytoplasm] + 6Z,9Z,12Z,15Z-Octadecatetraenoylcarnitine [mitochondrion]. HMR 2715, encoded by Slc22a4.
- L-Carnitine [cytoplasm] + 4.52644 prot_Q9Z306 [cytoplasm] + 6Z,9Z,12Z,15Z-Octadecatetraenoylcarnitine [mitochondrion] => L-Carnitine [mitochondrion] + 6Z,9Z,12Z,15Z-Octadecatetraenoylcarnitine [cytoplasm]. HMR 2715 (reversible), encoded by Slc22a4.
- L-Carnitine [mitochondrion] + 3.09369 prot_Q810T7 [cytoplasm] + 6Z,9Z,12Z,15Z-Octadecatetraenoylcarnitine [cytoplasm] => L-Carnitine [cytoplasm] + 6Z,9Z,12Z,15Z-Octadecatetraenoylcarnitine [mitochondrion]. HMR 2715, encoded by Slc22a30.
- L-Carnitine [cytoplasm] + 3.09369 prot_Q810T7 [cytoplasm] + 6Z,9Z,12Z,15Z-Octadecatetraenoylcarnitine [mitochondrion] => L-Carnitine [mitochondrion] + 6Z,9Z,12Z,15Z-Octadecatetraenoylcarnitine [cytoplasm]. HMR 2715 (reversible), encoded by Slc22a30.
- L-Carnitine [mitochondrion] + 13.5719 prot_Q8VDE6 [cytoplasm] + 6Z,9Z,12Z,15Z-Octadecatetraenoylcarnitine [cytoplasm] => L-Carnitine [cytoplasm] + 6Z,9Z,12Z,15Z-Octadecatetraenoylcarnitine [mitochondrion]. HMR 2715, encoded by Slc22a26.
- L-Carnitine [cytoplasm] + 13.5719 prot_Q8VDE6 [cytoplasm] + 6Z,9Z,12Z,15Z-Octadecatetraenoylcarnitine [mitochondrion] => L-Carnitine [mitochondrion] + 6Z,9Z,12Z,15Z-Octadecatetraenoylcarnitine [cytoplasm]. HMR 2715 (reversible), encoded by Slc22a26.
- L-Carnitine [mitochondrion] + 1.24268 prot_Q8BWE8 [cytoplasm] + 6Z,9Z,12Z,15Z-Octadecatetraenoylcarnitine [cytoplasm] => L-Carnitine [cytoplasm] + 6Z,9Z,12Z,15Z-Octadecatetraenoylcarnitine [mitochondrion]. HMR 2715, encoded by Slc22a28.
- L-Carnitine [cytoplasm] + 1.24268 prot_Q8BWE8 [cytoplasm] + 6Z,9Z,12Z,15Z-Octadecatetraenoylcarnitine [mitochondrion] => L-Carnitine [mitochondrion] + 6Z,9Z,12Z,15Z-Octadecatetraenoylcarnitine [cytoplasm]. HMR 2715 (reversible), encoded by Slc22a28.
- L-Carnitine [mitochondrion] + 3.94468 prot_Q76M72 [cytoplasm] + 6Z,9Z,12Z,15Z-Octadecatetraenoylcarnitine [cytoplasm] => L-Carnitine [cytoplasm] + 6Z,9Z,12Z,15Z-Octadecatetraenoylcarnitine [mitochondrion]. HMR 2715, encoded by Slc22a27.
- L-Carnitine [cytoplasm] + 3.94468 prot_Q76M72 [cytoplasm] + 6Z,9Z,12Z,15Z-Octadecatetraenoylcarnitine [mitochondrion] => L-Carnitine [mitochondrion] + 6Z,9Z,12Z,15Z-Octadecatetraenoylcarnitine [cytoplasm]. HMR 2715 (reversible), encoded by Slc22a27.
- L-Carnitine [mitochondrion] + 1.49338 prot_A0JNU1 [cytoplasm] + 6Z,9Z,12Z,15Z-Octadecatetraenoylcarnitine [cytoplasm] => L-Carnitine [cytoplasm] + 6Z,9Z,12Z,15Z-Octadecatetraenoylcarnitine [mitochondrion]. HMR 2715, encoded by Slc22a29.
- L-Carnitine [cytoplasm] + 1.49338 prot_A0JNU1 [cytoplasm] + 6Z,9Z,12Z,15Z-Octadecatetraenoylcarnitine [mitochondrion] => L-Carnitine [mitochondrion] + 6Z,9Z,12Z,15Z-Octadecatetraenoylcarnitine [cytoplasm]. HMR 2715 (reversible), encoded by Slc22a29.
- L-Carnitine [mitochondrion] + 25.5549 prot_A0A3B2WB35 [cytoplasm] + 6Z,9Z,12Z,15Z-Octadecatetraenoylcarnitine [cytoplasm] => L-Carnitine [cytoplasm] + 6Z,9Z,12Z,15Z-Octadecatetraenoylcarnitine [mitochondrion]. HMR 2715, encoded by Slc22a1.
- L-Carnitine [cytoplasm] + 25.5549 prot_A0A3B2WB35 [cytoplasm] + 6Z,9Z,12Z,15Z-Octadecatetraenoylcarnitine [mitochondrion] => L-Carnitine [mitochondrion] + 6Z,9Z,12Z,15Z-Octadecatetraenoylcarnitine [cytoplasm]. HMR 2715 (reversible), encoded by Slc22a1.
- L-Carnitine [mitochondrion] + 5.36892 prot_Q7TPW6 [cytoplasm] + 6Z,9Z,12Z,15Z-Octadecatetraenoylcarnitine [cytoplasm] => L-Carnitine [cytoplasm] + 6Z,9Z,12Z,15Z-Octadecatetraenoylcarnitine [mitochondrion]. HMR 2715, encoded by Slc25a20.
- L-Carnitine [cytoplasm] + 5.36892 prot_Q7TPW6 [cytoplasm] + 6Z,9Z,12Z,15Z-Octadecatetraenoylcarnitine [mitochondrion] => L-Carnitine [mitochondrion] + 6Z,9Z,12Z,15Z-Octadecatetraenoylcarnitine [cytoplasm]. HMR 2715 (reversible), encoded by Slc25a20.
- L-Carnitine [mitochondrion] + 0.415778 prot_Q8BL03 [cytoplasm] + 6Z,9Z,12Z,15Z-Octadecatetraenoylcarnitine [cytoplasm] => L-Carnitine [cytoplasm] + 6Z,9Z,12Z,15Z-Octadecatetraenoylcarnitine [mitochondrion]. HMR 2715, encoded by Slc25a29.
- L-Carnitine [cytoplasm] + 0.415778 prot_Q8BL03 [cytoplasm] + 6Z,9Z,12Z,15Z-Octadecatetraenoylcarnitine [mitochondrion] => L-Carnitine [mitochondrion] + 6Z,9Z,12Z,15Z-Octadecatetraenoylcarnitine [cytoplasm]. HMR 2715 (reversible), encoded by Slc25a29.
- L-Carnitine [mitochondrion] + 8Z,11Z,14Z,17Z-Eicosatetraenoylcarnitine [cytoplasm] + 7.81775 prot_Q8VCA0 [cytoplasm] => L-Carnitine [cytoplasm] + 8Z,11Z,14Z,17Z-Eicosatetraenoylcarnitine [mitochondrion]. HMR 2718, encoded by Slc22a19.
- L-Carnitine [cytoplasm] + 8Z,11Z,14Z,17Z-Eicosatetraenoylcarnitine [mitochondrion] + 7.81775 prot_Q8VCA0 [cytoplasm] => L-Carnitine [mitochondrion] + 8Z,11Z,14Z,17Z-Eicosatetraenoylcarnitine [cytoplasm]. HMR 2718 (reversible), encoded by Slc22a19.
- L-Carnitine [mitochondrion] + 8Z,11Z,14Z,17Z-Eicosatetraenoylcarnitine [cytoplasm] + 4.52644 prot_Q9Z306 [cytoplasm] => L-Carnitine [cytoplasm] + 8Z,11Z,14Z,17Z-Eicosatetraenoylcarnitine [mitochondrion]. HMR 2718, encoded by Slc22a4.
- L-Carnitine [cytoplasm] + 8Z,11Z,14Z,17Z-Eicosatetraenoylcarnitine [mitochondrion] + 4.52644 prot_Q9Z306 [cytoplasm] => L-Carnitine [mitochondrion] + 8Z,11Z,14Z,17Z-Eicosatetraenoylcarnitine [cytoplasm]. HMR 2718 (reversible), encoded by Slc22a4.
- L-Carnitine [mitochondrion] + 8Z,11Z,14Z,17Z-Eicosatetraenoylcarnitine [cytoplasm] + 3.09369 prot_Q810T7 [cytoplasm] => L-Carnitine [cytoplasm] + 8Z,11Z,14Z,17Z-Eicosatetraenoylcarnitine [mitochondrion]. HMR 2718, encoded by Slc22a30.
- L-Carnitine [cytoplasm] + 8Z,11Z,14Z,17Z-Eicosatetraenoylcarnitine [mitochondrion] + 3.09369 prot_Q810T7 [cytoplasm] => L-Carnitine [mitochondrion] + 8Z,11Z,14Z,17Z-Eicosatetraenoylcarnitine [cytoplasm]. HMR 2718 (reversible), encoded by Slc22a30.
- L-Carnitine [mitochondrion] + 8Z,11Z,14Z,17Z-Eicosatetraenoylcarnitine [cytoplasm] + 13.5719 prot_Q8VDE6 [cytoplasm] => L-Carnitine [cytoplasm] + 8Z,11Z,14Z,17Z-Eicosatetraenoylcarnitine [mitochondrion]. HMR 2718, encoded by Slc22a26.
- L-Carnitine [cytoplasm] + 8Z,11Z,14Z,17Z-Eicosatetraenoylcarnitine [mitochondrion] + 13.5719 prot_Q8VDE6 [cytoplasm] => L-Carnitine [mitochondrion] + 8Z,11Z,14Z,17Z-Eicosatetraenoylcarnitine [cytoplasm]. HMR 2718 (reversible), encoded by Slc22a26.
- L-Carnitine [mitochondrion] + 8Z,11Z,14Z,17Z-Eicosatetraenoylcarnitine [cytoplasm] + 1.24268 prot_Q8BWE8 [cytoplasm] => L-Carnitine [cytoplasm] + 8Z,11Z,14Z,17Z-Eicosatetraenoylcarnitine [mitochondrion]. HMR 2718, encoded by Slc22a28.
- L-Carnitine [cytoplasm] + 8Z,11Z,14Z,17Z-Eicosatetraenoylcarnitine [mitochondrion] + 1.24268 prot_Q8BWE8 [cytoplasm] => L-Carnitine [mitochondrion] + 8Z,11Z,14Z,17Z-Eicosatetraenoylcarnitine [cytoplasm]. HMR 2718 (reversible), encoded by Slc22a28.
- L-Carnitine [mitochondrion] + 8Z,11Z,14Z,17Z-Eicosatetraenoylcarnitine [cytoplasm] + 3.94468 prot_Q76M72 [cytoplasm] => L-Carnitine [cytoplasm] + 8Z,11Z,14Z,17Z-Eicosatetraenoylcarnitine [mitochondrion]. HMR 2718, encoded by Slc22a27.
- L-Carnitine [cytoplasm] + 8Z,11Z,14Z,17Z-Eicosatetraenoylcarnitine [mitochondrion] + 3.94468 prot_Q76M72 [cytoplasm] => L-Carnitine [mitochondrion] + 8Z,11Z,14Z,17Z-Eicosatetraenoylcarnitine [cytoplasm]. HMR 2718 (reversible), encoded by Slc22a27.
- L-Carnitine [mitochondrion] + 8Z,11Z,14Z,17Z-Eicosatetraenoylcarnitine [cytoplasm] + 1.49338 prot_A0JNU1 [cytoplasm] => L-Carnitine [cytoplasm] + 8Z,11Z,14Z,17Z-Eicosatetraenoylcarnitine [mitochondrion]. HMR 2718, encoded by Slc22a29.
- L-Carnitine [cytoplasm] + 8Z,11Z,14Z,17Z-Eicosatetraenoylcarnitine [mitochondrion] + 1.49338 prot_A0JNU1 [cytoplasm] => L-Carnitine [mitochondrion] + 8Z,11Z,14Z,17Z-Eicosatetraenoylcarnitine [cytoplasm]. HMR 2718 (reversible), encoded by Slc22a29.
- L-Carnitine [mitochondrion] + 8Z,11Z,14Z,17Z-Eicosatetraenoylcarnitine [cytoplasm] + 25.5549 prot_A0A3B2WB35 [cytoplasm] => L-Carnitine [cytoplasm] + 8Z,11Z,14Z,17Z-Eicosatetraenoylcarnitine [mitochondrion]. HMR 2718, encoded by Slc22a1.
- L-Carnitine [cytoplasm] + 8Z,11Z,14Z,17Z-Eicosatetraenoylcarnitine [mitochondrion] + 25.5549 prot_A0A3B2WB35 [cytoplasm] => L-Carnitine [mitochondrion] + 8Z,11Z,14Z,17Z-Eicosatetraenoylcarnitine [cytoplasm]. HMR 2718 (reversible), encoded by Slc22a1.
- L-Carnitine [mitochondrion] + 8Z,11Z,14Z,17Z-Eicosatetraenoylcarnitine [cytoplasm] + 5.36892 prot_Q7TPW6 [cytoplasm] => L-Carnitine [cytoplasm] + 8Z,11Z,14Z,17Z-Eicosatetraenoylcarnitine [mitochondrion]. HMR 2718, encoded by Slc25a20.
- L-Carnitine [cytoplasm] + 8Z,11Z,14Z,17Z-Eicosatetraenoylcarnitine [mitochondrion] + 5.36892 prot_Q7TPW6 [cytoplasm] => L-Carnitine [mitochondrion] + 8Z,11Z,14Z,17Z-Eicosatetraenoylcarnitine [cytoplasm]. HMR 2718 (reversible), encoded by Slc25a20.
- L-Carnitine [mitochondrion] + 8Z,11Z,14Z,17Z-Eicosatetraenoylcarnitine [cytoplasm] + 0.415778 prot_Q8BL03 [cytoplasm] => L-Carnitine [cytoplasm] + 8Z,11Z,14Z,17Z-Eicosatetraenoylcarnitine [mitochondrion]. HMR 2718, encoded by Slc25a29.
- L-Carnitine [cytoplasm] + 8Z,11Z,14Z,17Z-Eicosatetraenoylcarnitine [mitochondrion] + 0.415778 prot_Q8BL03 [cytoplasm] => L-Carnitine [mitochondrion] + 8Z,11Z,14Z,17Z-Eicosatetraenoylcarnitine [cytoplasm]. HMR 2718 (reversible), encoded by Slc25a29.